# Alanine, aspartate and glutamate metabolism - Staphylococcus aureus M1 (MRSA)
KEGG pathway saum00250
Organism: Staphylococcus aureus M1 (MRSA) (Prokaryotes > Bacteria > Bacilli > Staphylococcus)
Projected from a reference pathway through KEGG orthologs, so not all of it need apply to this organism.
Class: Metabolism > Amino acid metabolism

## Reactions
  4-Aminobutanoate <=> Succinate semialdehyde. 4-Aminobutanoate + 2-Oxoglutarate <=> Succinate semialdehyde + L-Glutamate (R01648, EC 2.6.1.19). Catalysed by 4-aminobutyrate aminotransferase: BN843_26400.
  L-Glutamate <=> Ammonia + 2-Oxoglutarate. L-Glutamate + NAD+ + H2O <=> 2-Oxoglutarate + Ammonia + NADH + H+ (R00243, EC 1.4.1.2). Catalysed by glutamate dehydrogenase: BN843_8630.
  L-Glutamate <=> Ammonia + 2-Oxoglutarate. L-Glutamate + NADP+ + H2O <=> 2-Oxoglutarate + Ammonia + NADPH + H+ (R00248, EC 1.4.1.13). Catalysed by glutamate synthase (NADPH) large chain: BN843_4540; glutamate synthase (NADPH) small chain: BN843_4550.
  L-Glutamine + 2-Oxoglutarate => L-Glutamate. 2 L-Glutamate + NADP+ <=> L-Glutamine + 2-Oxoglutarate + NADPH + H+ (R00114, EC 1.4.1.13). Catalysed by glutamate synthase (NADPH) large chain: BN843_4540; glutamate synthase (NADPH) small chain: BN843_4550.
  L-Glutamate => L-Glutamine. ATP + L-Glutamate + Ammonia <=> ADP + Orthophosphate + L-Glutamine (R00253, EC 6.3.1.2). Catalysed by glutamine synthetase: BN843_12170.
  L-Glutamine => Ammonia + L-Glutamate. L-Glutamine + H2O <=> L-Glutamate + Ammonia (R00256, EC 3.5.1.2, 6.3.5.5). Catalysed by carbamoyl-phosphate synthase large subunit: BN843_11100; carbamoyl-phosphate synthase small subunit: BN843_11090; phosphoribosylformylglycinamidine synthase subunit PurQ / glutaminase: BN843_9740.
  L-Glutamine => Carbamoyl phosphate. 2 ATP + L-Glutamine + HCO3- + H2O <=> 2 ADP + Orthophosphate + L-Glutamate + Carbamoyl phosphate (R00575, EC 6.3.5.5). Catalysed by carbamoyl-phosphate synthase large subunit: BN843_11100; carbamoyl-phosphate synthase small subunit: BN843_11090.
  2-Oxoglutaramate => 2-Oxoglutarate. 2-Oxoglutaramate + H2O <=> 2-Oxoglutarate + Ammonia (R00269, EC 3.5.1.3). Catalysed by omega-amidase: BN843_20670.
  L-Glutamine => D-Glucosamine 6-phosphate. L-Glutamine + D-Fructose 6-phosphate <=> L-Glutamate + D-Glucosamine 6-phosphate (R00768, EC 2.6.1.16). Catalysed by glutamine---fructose-6-phosphate transaminase (isomerizing): BN843_21890.
  L-Glutamine => 5-Phosphoribosylamine. 5-Phosphoribosylamine + Diphosphate + L-Glutamate <=> L-Glutamine + 5-Phospho-alpha-D-ribose 1-diphosphate + H2O (R01072, EC 2.4.2.14). Catalysed by amidophosphoribosyltransferase: BN843_9760.
  (S)-1-Pyrroline-5-carboxylate <=> L-Glutamate. (S)-1-Pyrroline-5-carboxylate + NAD+ + 2 H2O <=> L-Glutamate + NADH + H+ (R00707, EC 1.2.1.88). Catalysed by 1-pyrroline-5-carboxylate dehydrogenase: BN843_25910.
  (S)-1-Pyrroline-5-carboxylate <=> L-Glutamate. (S)-1-Pyrroline-5-carboxylate + NADP+ + 2 H2O <=> L-Glutamate + NADPH + H+ (R00708, EC 1.2.1.88). Catalysed by 1-pyrroline-5-carboxylate dehydrogenase: BN843_25910.
  Pyruvate => L-Alanine. L-Alanine + NAD+ + H2O <=> Pyruvate + Ammonia + NADH + H+ (R00396, EC 1.4.1.1). Catalysed by alanine dehydrogenase: BN843_13730, BN843_17120.
  2-Oxosuccinamate => Oxaloacetate. 2-Oxosuccinamate + H2O <=> Oxaloacetate + Ammonia (R00348, EC 3.5.1.3). Catalysed by omega-amidase: BN843_20670.
  L-Asparagine => L-Aspartate. L-Asparagine + H2O <=> L-Aspartate + Ammonia (R00485, EC 3.5.1.1). Catalysed by L-asparaginase: BN843_14140.
  L-Aspartate => N6-(1,2-Dicarboxyethyl)-AMP. GTP + IMP + L-Aspartate <=> GDP + Orthophosphate + N6-(1,2-Dicarboxyethyl)-AMP (R01135, EC 6.3.4.4). Catalysed by adenylosuccinate synthase: BN843_150.
  N6-(1,2-Dicarboxyethyl)-AMP => Fumarate. N6-(1,2-Dicarboxyethyl)-AMP <=> Fumarate + AMP (R01083, EC 4.3.2.2). Catalysed by adenylosuccinate lyase: BN843_19470.
  L-Aspartate => N-Carbamoyl-L-aspartate. Carbamoyl phosphate + L-Aspartate <=> Orthophosphate + N-Carbamoyl-L-aspartate (R01397, EC 2.1.3.2). Catalysed by aspartate carbamoyltransferase catalytic subunit: BN843_11070.
  L-Aspartate => N-(L-Arginino)succinate. ATP + L-Citrulline + L-Aspartate <=> AMP + Diphosphate + N-(L-Arginino)succinate (R01954, EC 6.3.4.5). Catalysed by argininosuccinate synthase: BN843_8660.
  N-(L-Arginino)succinate => Fumarate. N-(L-Arginino)succinate <=> Fumarate + L-Arginine (R01086, EC 4.3.2.1). Catalysed by argininosuccinate lyase: BN843_8650.
